bin_50_metaspades (gzampieri/coco_paper): Polyprenyl Metabolism
Organism: an organism or community that the file does not name
4 reactions and 1 gene.
The model file names no subsystems; reactions are grouped by the subsystem or pathway that their identifiers have in BiGG, VMH, KEGG or MetaCyc, so a group may be only a fragment of its pathway.

1. DCPDPS
   Farnesyl diphosphate + 7 Isopentenyl diphosphate -> 7 Diphosphate + (E,E,E,E,E,E,E,Z,Z) Decaprenyl diphosphate  (cytosol)

2. UDPDPS2
   Isopentenyl diphosphate + (E,E,E,E,E,E,E,Z,Z) Decaprenyl diphosphate -> Diphosphate + Undecaprenyl diphosphate  (cytosol)
   Genes: bin_50_metaspades__52_7

3. Decaprenyl synthase (DPPS), EC 2.5.1.91
   Farnesyl diphosphate + 7 Isopentenyl diphosphate -> 7 Diphosphate + All trans Decaprenyl diphosphate  (cytosol)
   Genes: bin_50_metaspades__52_7

4. Undecaprenyl-diphosphate synthase (UDPDPS)
   Isopentenyl diphosphate + All trans Decaprenyl diphosphate -> Diphosphate + Undecaprenyl diphosphate  (cytosol)
   Genes: bin_50_metaspades__52_7